One subsystem of output_orthofinder_from_UTI89 (PaulineGHG/aucomana), a genome-scale metabolic model of an organism or community that the file does not name: 3 reactions and 8 genes.

reaction | equation | compartment | EC | gene rule | PMID
USG-1 protein | NADP+ + L-aspartate 4-semialdehyde + phosphate <-> L-aspartyl-4-phosphate + NADPH + H+ | cytosol | - | (LF82_2385) or (LF82_0161) | -
aspartokinase I | L-aspartate + ATP -> L-aspartyl-4-phosphate + ADP | cytosol | - | (LF82_1239) or (LF82_2259) or (LF82_1327) or (LF82_0592) | -
dihydrodipicolinate synthase | pyruvate + L-aspartate 4-semialdehyde -> (2S,4S)-4-hydroxy-2,3,4,5-tetrahydrodipicolinate + H2O + H+ | cytosol | - | (LF82_077) or (LF82_0437) or (LF82_077) | -

Subsystem: dipicolinate biosynthesis